One subsystem of iAL1080 - Vreelandella boliviensis LC1 genome-scale metabolic model (liandut/iAL1080_ModelQCer), a genome-scale metabolic model of Vreelandella boliviensis LC1: 3 reactions and 1 gene.
The model file names no subsystems; reactions are grouped by the subsystem or pathway that their identifiers have in BiGG, VMH, KEGG or MetaCyc, so a group may be only a fragment of its pathway.

1. Cytochrome c reductase  pqq dependent
   2 Ferricytochrome c C42H52FeN8O6S2 [cytosol] + Reduced pyrroloquinoline-quinone [periplasm] => 2 Ferrocytochrome c C42H53FeN8O6S2 [cytosol] + Pyrroloquinoline-quinone [periplasm]

2. Glycol dehydrogenase  forward rxn  ethanol   acetaldehyde
   Glycol + H+ + Pyrroloquinoline-quinone => Glycolaldehyde + Reduced pyrroloquinoline-quinone  (periplasm)
   Genes: EHJ94603_1

3. PhenylethylalcoholPQQ oxidoreductase
   H+ + Phenylethyl alcohol + Pyrroloquinoline-quinone => Phenylacetaldehyde + Reduced pyrroloquinoline-quinone  (periplasm)
   Genes: EHJ94603_1

Subsystem: Aromatic Compounds Degradation, Phenylacetyl CoA Catabolom